# Cardiolipin Biosynthesis CL(8:0/a-21:0/i-21:0/25:0) (PW375187)

Organism: Homo sapiens
Category: Metabolic

## Description
Cardiolipin (CL) is an important component of the inner mitochondrial membrane where it constitutes about 20% of the total lipid composition. It is essential for the optimal function of numerous enzymes that are involved in mitochondrial energy metabolism (Wikipedia). Cardiolipin biosynthesis occurs mainly in the mitochondria, but there also exists an alternative synthesis route for CDP-diacylglycerol that takes place in the endoplasmic reticulum. This second route may supplement this pathway. All membrane-localized enzymes are coloured dark green in the image. First, dihydroxyacetone phosphate (or glycerone phosphate) from glycolysis is used by the cytosolic enzyme glycerol-3-phosphate dehydrogenase [NAD(+)] to synthesize sn-glycerol 3-phosphate. Second, the mitochondrial outer membrane enzyme glycerol-3-phosphate acyltransferase esterifies an acyl-group to the sn-1 position of sn-glycerol 3-phosphate to form 1-acyl-sn-glycerol 3-phosphate (lysophosphatidic acid or LPA). Third, the enzyme 1-acyl-sn-glycerol-3-phosphate acyltransferase converts LPA into phosphatidic acid (PA or 1,2-diacyl-sn-glycerol 3-phosphate) by esterifying an acyl-group to the sn-2 position of the glycerol backbone. PA is then transferred to the inner mitochondrial membrane to continue cardiolipin synthesis. Fourth, magnesium-dependent phosphatidate cytidylyltransferase catalyzes the conversion of PA into CDP-diacylglycerol. Fifth, CDP-diacylglycerol--glycerol-3-phosphate 3-phosphatidyltransferase synthesizes phosphatidylglycerophosphate (PGP). Sixth, phosphatidylglycerophosphatase and protein-tyrosine phosphatase dephosphorylates PGP to form phosphatidylglycerol (PG). Last, cardiolipin synthase catalyzes the synthesis of cardiolipin by transferring a phosphatidyl group from a second CDP-diacylglycerol to PG. It requires a divalent metal cation cofactor.

## Reactions among these elements
1. Dihydroxyacetone phosphate + NADH => Glycerol 3-phosphate + NAD; catalysed by Glycerol-3-phosphate dehydrogenase [NAD(+)], cytoplasmic (GPD1)
2. Octanoyl-CoA + Glycerol 3-phosphate => Coenzyme A + LysoPA(8:0/0:0); catalysed by Glycerol-3-phosphate acyltransferase (GPAM)
3. LysoPA(8:0/0:0) + Anteisoheneicosanoyl-CoA => Coenzyme A + PA(8:0/a-21:0); catalysed by 1-Acyl-sn-glycerol-3-phosphate acyltransferase epsilon

## Proteins
Glycerol-3-phosphate dehydrogenase [NAD(+)], cytoplasmic (GPD1, P21695); 1-Acyl-sn-glycerol-3-phosphate acyltransferase epsilon (AGPAT5, Q9NUQ2); Phosphatidate cytidylyltransferase 2 (CDS2, O95674); CDP-diacylglycerol--glycerol-3-phosphate 3-phosphatidyltransferase, mitochondrial (PGS1, Q32NB8); Phosphatidylglycerophosphatase and protein-tyrosine phosphatase 1 (PTPMT1, Q8WUK0); Cardiolipin synthase (CRLS1, Q9UJA2); Glycerol-3-phosphate acyltransferase

## Genes in the diagram
GPAM

## Metabolites
Anteisoheneicosanoyl-CoA; Coenzyme A; Cytidine monophosphate; Cytidine triphosphate; Dihydroxyacetone phosphate; Glycerol 3-phosphate; Hydrogen Ion; LysoPA(8:0/0:0); NAD; NADH; Octanoyl-CoA; PA(8:0/a-21:0); PG(16:0/16:0); Phosphate; Pyrophosphate; Water

## References
PMID 16678169, PMID 21173190, PMID 22409430, PMID 16460752